iAF1260 (Alef125/Biology): Pyruvate metabolism
Organism: an organism or community that the file does not name
9 reactions.
The model file names no subsystems; reactions are grouped by the subsystem or pathway that their identifiers have in BiGG, VMH, KEGG or MetaCyc, so a group may be only a fragment of its pathway.

- Acetate + ATP C10H12N5O13P3 <=> Acetyl phosphate + ADP C10H12N5O10P2 in the cytosol. Acetate kinase (EC 2.7.2.1, 2.7.2.15), no gene assigned.
- Acetyl-CoA + Phosphate <=> Acetyl phosphate + CoA in the cytosol. Phosphotransacetylase (EC 2.3.1.8), no gene assigned.
- Acetate + ATP C10H12N5O13P3 + CoA => Acetyl-CoA + AMP C10H12N5O7P + Diphosphate in the cytosol. Acetyl-CoA synthetase (EC 6.2.1.1), no gene assigned.
- Acetaldehyde + CoA + NAD+ <=> Acetyl-CoA + H+ + NADH in the cytosol. Acetaldehyde dehydrogenase (acetylating) (EC 1.2.1.10), no gene assigned.
- Ethanol + NAD+ <=> Acetaldehyde + H+ + NADH in the cytosol. Alcohol dehydrogenase (ethanol) (EC 1.1.1.1, 1.1.1.71), no gene assigned.
- lac-D + NAD+ => H+ + NADH + Pyruvate in the cytosol. D-lactate dehydrogenase (EC 1.1.1.28), no gene assigned. Closed in the default model.
- CoA + Pyruvate => Acetyl-CoA + Formate in the cytosol. Pyruvate formate lyase (EC 2.3.1.54), no gene assigned. Closed in the default model.
- Formate + H+ => Hydrogen + CO2 in the cytosol. Formate-hydrogen lyase, no gene assigned.
- H+ + Oxaloacetate => CO2 + Pyruvate in the cytosol. Oxaloacetate decarboxylase (EC 1.1.1.38, 1.1.1.40, 4.1.1.3), no gene assigned.